GCA_003697165.2 (dienerlab/2026_strain_course): L-arginine biosynthesis IV (archaebacteria)
Organism: an organism or community that the file does not name
5 reactions and 5 genes.

1. hydrogen-carbonate:L-glutamine amido-ligase (ADP-forming, carbamate-phosphorylating), EC 6.3.5.5
   H2O + 2 ATP + L-Glutamine + H2CO3 → Phosphate + 2 H+ + 2 ADP + L-Glutamate + Carbamoylphosphate  (cytosol)
   Genes: CP033092_2_3738 and CP033092_2_3739

2. Carbamoyl-phosphate:L-ornithine carbamoyltransferase, EC 2.1.3.3
   Carbamoylphosphate + Ornithine → Phosphate + H+ + Citrulline  (cytosol)
   Genes: CP033092_2_3938

3. L-Citrulline:L-aspartate ligase (AMP-forming), EC 6.3.4.5
   ATP + L-Aspartate + Citrulline → PPi + 2 H+ + AMP + L-Argininosuccinate  (cytosol)
   Genes: CP033092_2_544

4. 2-(Nomega-L-arginino)succinate arginine-lyase (fumarate-forming), EC 4.3.2.1
   L-Argininosuccinate ⇌ Fumarate + L-Arginine  (cytosol)
   Genes: CP033092_2_4324

5. rxn07456, EC 6.3.5.5
   NH3 + 2 ATP + H2CO3 → Phosphate + 2 H+ + 2 ADP + Carbamoylphosphate  (cytosol)
   Genes: CP033092_2_3738 and CP033092_2_3739